crotonyl-CoA/ethylmalonyl-CoA/hydroxybutyryl-CoA cycle (engineered) in an organism or community that the file does not name
Subsystem of GCA_900200035.1 (dienerlab/2026_strain_course), a genome-scale metabolic model of an organism or community that the file does not name. It holds 9 reactions and 3 genes.

1. acetyl-CoA:glyoxylate C-acetyltransferase (thioester-hydrolysing, carboxymethyl-forming) (rxn00330_c0), EC 2.3.3.9
   H2O + Glyoxalate + Acetyl-CoA → H+ + CoA + L-Malate  (cytosol)
   Genes: FZTC01000009_1_4

2. (R)-Methylmalonyl-CoA CoA-carbonylmutase (rxn00602_c0), EC 5.4.99.2
   L-methylmalonyl-CoA ⇌ Succinyl-CoA  (cytosol)
   Genes: FZTC01000034_1_74

3. succinate-semialdehyde:NADP+ oxidoreductase (CoA-acylating) (rxn16140_c0), EC 1.2.1.76
   H+ + NADPH + Succinyl-CoA ⇌ NADP + CoA + 4-Oxobutanoate  (cytosol)
   Genes: FZTC01000014_1_20

4. Methylmalonyl-CoA epimerase (rxn01996_c0), EC 5.1.99.1
   L-methylmalonyl-CoA ⇌ D-methylmalonyl-CoA  (cytosol)

5. acyl-CoA oxidase (octadecanoyl-CoA), peroxisomal (rxn09475_c0), EC 1.3.3.6
   H+ + O2 + strcoa → H2O2 + (2E)-Octadecenoyl-CoA  (cytosol)

6. acyl-CoA oxidase (hexadecanoyl-CoA), peroxisomal (rxn09476_c0), EC 1.3.3.6
   O2 + Palmitoyl-CoA → H2O2 + (2E)-Hexadecenoyl-CoA  (cytosol)

7. acyl-CoA oxidase (rxn09477_c0), EC 1.3.3.6
   O2 + Myristoyl-CoA → H2O2 + (2E)-Tetradecenoyl-CoA  (cytosol)

8. acyl-CoA oxidase (dodecanoyl-CoA), peroxisomal (rxn09478_c0), EC 1.3.3.6
   O2 + Lauroyl-CoA → H2O2 + (2E)-Dodecenoyl-CoA  (cytosol)

9. acyl-CoA oxidase (decanoyl-CoA), peroxisomal (rxn09479_c0), EC 1.3.3.6
   O2 + Decanoyl-CoA → H2O2 + (2E)-Decenoyl-CoA  (cytosol)